A KEGG organism pathway
Organism: Burkholderiales bacterium GJ-E10 (Prokaryotes > Bacteria > Betaproteobacteria > unclassified Burkholderiales)
Genes are placed on KEGG's reference pathway by orthology. The organism may not use every step.
Only part of this genome's gene assignments is listed here.

Reaction sequence 1 (genes listed for only part of it):
Step 1: D-Erythrose 4-phosphate <=> 4-Phospho-D-erythronate. Reaction R01825.
Step 2: 4-Phospho-D-erythronate <=> 2-Oxo-3-hydroxy-4-phosphobutanoate. Reaction R04210.
Step 3: 2-Oxo-3-hydroxy-4-phosphobutanoate <=> O-Phospho-4-hydroxy-L-threonine. O-Phospho-4-hydroxy-L-threonine + 2-Oxoglutarate <=> 2-Oxo-3-hydroxy-4-phosphobutanoate + L-Glutamate (R05085, EC 2.6.1.52). Catalysed by phosphoserine aminotransferase: E1O_04480, E1O_27530.
Step 4: O-Phospho-4-hydroxy-L-threonine => 2-Amino-3-oxo-4-phosphonooxybutyrate. O-Phospho-4-hydroxy-L-threonine + NAD+ <=> 2-Amino-3-oxo-4-phosphonooxybutyrate + NADH + H+ (R05681, EC 1.1.1.262). Catalysed by 4-hydroxythreonine-4-phosphate dehydrogenase: E1O_04220.
Step 5: 2-Amino-3-oxo-4-phosphonooxybutyrate => 3-Amino-2-oxopropyl phosphate. 2-Amino-3-oxo-4-phosphonooxybutyrate <=> 3-Amino-2-oxopropyl phosphate + CO2 (R07406, EC 1.1.1.262). Catalysed by 4-hydroxythreonine-4-phosphate dehydrogenase: E1O_04220.
Step 6: 3-Amino-2-oxopropyl phosphate => Pyridoxine phosphate. 3-Amino-2-oxopropyl phosphate + 1-Deoxy-D-xylulose 5-phosphate <=> Pyridoxine phosphate + Orthophosphate + 2 H2O (R05838, EC 2.6.99.2). Catalysed by pyridoxine 5-phosphate synthase: E1O_17690.
Step 7: Pyridoxine phosphate => Pyridoxal phosphate. Pyridoxine phosphate + Oxygen <=> Hydrogen peroxide + Pyridoxal phosphate (R00278, EC 1.4.3.5). Catalysed by pyridoxamine 5'-phosphate oxidase: E1O_00570.

Further reactions:
- O-Phospho-4-hydroxy-L-threonine => 4-Hydroxy-L-threonine. O-Phospho-4-hydroxy-L-threonine + H2O <=> 4-Hydroxy-L-threonine + Orthophosphate (R05086, EC 4.2.3.1). Catalysed by threonine synthase: E1O_14170.
- Pyridoxine <=> Pyridoxal. Pyridoxine + Oxygen <=> Pyridoxal + Hydrogen peroxide (R01711, EC 1.4.3.5). Catalysed by pyridoxamine 5'-phosphate oxidase: E1O_00570.
- Pyridoxamine phosphate => Pyridoxal phosphate. Pyridoxamine phosphate + H2O + Oxygen <=> Pyridoxal phosphate + Ammonia + Hydrogen peroxide (R00277, EC 1.4.3.5). Catalysed by pyridoxamine 5'-phosphate oxidase: E1O_00570.
- Pyridoxamine <=> Pyridoxal. Pyridoxamine + H2O + Oxygen <=> Pyridoxal + Ammonia + Hydrogen peroxide (R01710, EC 1.4.3.5). Catalysed by pyridoxamine 5'-phosphate oxidase: E1O_00570.

This pathway is Vitamin B6 metabolism - Burkholderiales bacterium GJ-E10.
KEGG pathway bbag00750
Class: Metabolism > Metabolism of cofactors and vitamins
